AGORA2 Escherichia coli str clone D i2: Drug metabolism
Organism: Escherichia coli str clone D i2
182 reactions and 4 genes.

1. 1-hydroxy S-ibuprofen beta-glucuronidase
   1-hydroxy S-ibuprofen-glucuronide + Water => 1-hydroxy S-ibuprofen + D-glucuronate + proton  (cytosol)
   Genes: 885276.3.1759_56.peg

2. 1-OH-midazolam-glucuronide beta-glucuronidase
   1-OH-midazolam-glucuronide + Water => 1-OH-midazolam + D-glucuronate  (cytosol)
   Genes: 885276.3.1759_56.peg

3. 2-hydroxy-atorvastatin-acyl-glucuronide beta-glucuronidase
   2-hydroxy-atorvastatin-acyl-glucuronide + Water => 2-hydroxy-atorvastatin-acid / ortho-hydroxy-atorvastatin acid + D-glucuronate + proton  (cytosol)
   Genes: 885276.3.1759_56.peg

4. 2-hydroxy-atorvastatin-lactone-glucuronide beta-glucuronidase
   2-hydroxy-atorvastatin-lactone-glucuronide + Water => 2-hydroxy-atorvastatin-lactone / ortho-hydroxy-atorvastatin lactone + D-glucuronate  (cytosol)
   Genes: 885276.3.1759_56.peg

5. 2-hydroxy-S-ibuprofen beta-glucuronidase
   2-hydroxy S-ibuprofen-glucuronide + Water => 2-hydroxy-S-ibuprofen + D-glucuronate + proton  (cytosol)
   Genes: 885276.3.1759_56.peg

6. 2-Hydroxy Carbamazepine Glucuronide beta-glucuronidase
   2-Hydroxy Carbamazepine Glucuronide + Water => 2-Hydroxycarbamazepine + D-glucuronate  (cytosol)
   Genes: 885276.3.1759_56.peg

7. 2-Hydroxymetronidazole Glucuronide beta-glucuronidase
   2-Hydroxymetronidazole Glucuronide + Water => 2-Hydroxymetronidazole + D-glucuronate  (cytosol)
   Genes: 885276.3.1759_56.peg

8. 3-hydroxy S-ibuprofen beta-glucuronidase
   3-hydroxy S-ibuprofen-glucuronide + Water => 3-hydroxy S-ibuprofen + D-glucuronate + proton  (cytosol)
   Genes: 885276.3.1759_56.peg

9. 3-Hydroxy Carbamazepine Glucuronide beta-glucuronidase
   3-Hydroxy Carbamazepine Glucuronide + Water => 3-Hydroxycarbamazepine + D-glucuronate  (cytosol)
   Genes: 885276.3.1759_56.peg

10. 3-Hydroxydesloratadine Glucuronide beta-glucuronidase
   3-Hydroxydesloratadine Glucuronide + Water => 3-Hydroxydesloratadine + D-glucuronate  (cytosol)
   Genes: 885276.3.1759_56.peg

11. 3-Hydroxy N-Desethylamiodarone Glucuronide (3-Hydroxy_MDEA_Glc) (M15) beta-glucuronidase
   3-Hydroxy N-Desethylamiodarone Glucuronide (3-Hydroxy_MDEA_Glc) (M15) + Water => 3-Hydroxy N-Desethylamiodarone (3-Hydroxy_MDEA) (M8) + D-glucuronate  (cytosol)
   Genes: 885276.3.1759_56.peg

12. 3-Hydroxymorphinan O-Glucuronide beta-glucuronidase
   3-Hydroxymorphinan O-Glucuronide + Water => 3-Hydroxymorphinan + D-glucuronate  (cytosol)
   Genes: 885276.3.1759_56.peg

13. 4-Dehydroxytempol 1-O-Glucuronide beta-glucuronidase
   4-Dehydroxytempol 1-O-Glucuronide + Water => 4-Dehydroxytempol + D-glucuronate + proton  (cytosol)
   Genes: 885276.3.1759_56.peg

14. 4-OH-midazolam-glucuronide beta-glucuronidase
   4-OH-midazolam-glucuronide + Water => 4-OH-midazolam + D-glucuronate  (cytosol)
   Genes: 885276.3.1759_56.peg

15. 4-Hydroxydiclofenac Glucuronide beta-glucuronidase
   4-Hydroxydiclofenac Glucuronide + Water => 4-Hydroxydiclofenac + D-glucuronate + proton  (cytosol)
   Genes: 885276.3.1759_56.peg

16. 4-Hydroxybenzyl Ketoprofen Glucuronide beta-glucuronidase
   4-Hydroxybenzyl Ketoprofen Glucuronide + Water => 4-Hydroxybenzyl Ketoprofen + D-glucuronate + proton  (cytosol)
   Genes: 885276.3.1759_56.peg

17. 4-Hydroxy Levamisole Glucuronide beta-glucuronidase
   4-Hydroxy Levamisole Glucuronide + Water => 4-Hydroxy Levamisole (M1) + D-glucuronate  (cytosol)
   Genes: 885276.3.1759_56.peg

18. 4-Hydroxymethamphetamine Glucuronide beta-glucuronidase
   4-Hydroxymethamphetamine Glucuronide + Water => 4-Hydroxymethamphetamine + D-glucuronate + proton  (cytosol)
   Genes: 885276.3.1759_56.peg

19. 4-Hydroxypropranolol Glucuronide beta-glucuronidase
   4-Hydroxypropranolol Glucuronide + Water => 4-Hydroxypropanolol + D-glucuronate  (cytosol)
   Genes: 885276.3.1759_56.peg

20. 4-Hydroxy Triazolam Glucuronide beta-glucuronidase
   4-Hydroxy Triazolam Glucuronide + Water => 4-Hydroxytriazolam + D-glucuronate  (cytosol)
   Genes: 885276.3.1759_56.peg

21. 4-Hydroxyvoriconazole Glucuronide beta-glucuronidase
   4-Hydroxyvoriconazole Glucuronide + Water => 4-Hydroxyvoriconazole + D-glucuronate + proton  (cytosol)
   Genes: 885276.3.1759_56.peg

22. Dihydrouracil Dehydrogenase (NADP) (5,6-dihydro-fluorouracil)
   5,6-Dihydro-5-fluorouracil + Nicotinamide adenine dinucleotide phosphate <=> 5-Fluorouracil + proton + Nicotinamide adenine dinucleotide phosphate - reduced  (cytosol)
   Genes: 885276.3.2375_36.peg

23. 5-hydroxy-fluvastatin-glucuronide beta-glucuronidase
   5-hydroxy-fluvastatin-glucuronide + Water => 5-hydroxy-fluvastatin + D-glucuronate  (cytosol)
   Genes: 885276.3.1759_56.peg

24. 5-Hydroxy-Sulfapyridine-O-Glucuronide beta-glucuronidase
   5-Hydroxy-Sulfapyridine-O-Glucuronide + Water => 5-Hydroxy-Sulfapyridine + D-glucuronate + proton  (cytosol)
   Genes: 885276.3.1759_56.peg

25. 6-beta-OH-gliclazide-glucuronide beta-glucuronidase
   6-beta-OH-gliclazide-glucuronide + Water => 6-beta-OH-gliclazide + D-glucuronate  (cytosol)
   Genes: 885276.3.1759_56.peg

26. 6-hydroxy-fluvastatin-glucuronide beta-glucuronidase
   6-hydroxy-fluvastatin-glucuronide + Water => 6-hydroxy-fluvastatin + D-glucuronate  (cytosol)
   Genes: 885276.3.1759_56.peg

27. 7-beta-OH-gliclazide beta-glucuronidase
   7-beta-OH-gliclazide-glucuronide + Water => 7-beta-OH-gliclazide + D-glucuronate  (cytosol)
   Genes: 885276.3.1759_56.peg

28. 7-hydroxy-Efavirenz Glucuronide beta-glucuronidase
   7-hydroxy-Efavirenz Glucuronide + Water => 7-hydroxy-Efavirenz + D-glucuronate + proton  (cytosol)
   Genes: 885276.3.1759_56.peg

29. 8 14-Dihydroxyefavirenz Glucuronide beta-glucuronidase
   8,14-Dihydroxyefavirenz Glucuronide + Water => 8,14-Dihydroxyefavirenz + D-glucuronate + proton  (cytosol)
   Genes: 885276.3.1759_56.peg

30. 8-hydroxy-Efavirenz Glucuronide beta-glucuronidase
   8-hydroxy-Efavirenz Glucuronide + Water => 8-hydroxy-Efavirenz + D-glucuronate + proton  (cytosol)
   Genes: 885276.3.1759_56.peg

31. 5-aminosalicylic acid acetylation
   5-Aminosalicylic Acid (Mesalamine) + Acetyl-CoA => N-Acetyl-5-Aminosalicylic Acid + Coenzyme A  (cytosol)
   Genes: 885276.3.1650_48.peg

32. Acetaminophen glucuronide beta-glucuronidase
   Acetaminophen glucuronide + Water => acetaminophen/ paracetamol + D-glucuronate  (cytosol)
   Genes: 885276.3.1759_56.peg

33. Acetaminophen Glucuronide beta-glucuronidase
   Acetaminophen Glucuronide + Water => acetaminophen/ paracetamol + D-glucuronate  (cytosol)
   Genes: 885276.3.1759_56.peg

34. Acetyl 4-Aminobenzoylglycine Glucuronide beta-glucuronidase
   Acetyl 4-Aminobenzoylglycine Glucuronide + Water => Acetyl 4-Aminobenzoylglycine + D-glucuronate  (cytosol)
   Genes: 885276.3.1759_56.peg

35. Glycerone Phosphate Phosphohydrolase (Fostamatinib), periplasmatic
   O2 [periplasm] + R788 (Fostamatinib) [periplasm] => Carbon dioxide [periplasm] + proton [cytosol] + hydrogenphosphate [cytosol] + R406 [periplasm]

36. 4-Hydroxyalprazolam Glucuronide beta-glucuronidase
   4-Hydroxyalprazolam Glucuronide + Water => 4-Hydroxyalprazolam + D-glucuronate  (cytosol)
   Genes: 885276.3.1759_56.peg

37. Alpha-Hydroxyalprazolam Glucuronide beta-glucuronidase
   Alpha-Hydroxyalprazolam Glucuronide + Water => Alpha-Hydroxyalprazolam + D-glucuronate  (cytosol)
   Genes: 885276.3.1759_56.peg

38. Desmethylalfentanil Glucuronide (AM14 Glucuronide) beta-glucuronidase
   Desmethylalfentanil Glucuronide (AM14 Glucuronide) + Water => Desmethylalfentanil (AM14) + D-glucuronate + proton  (cytosol)
   Genes: 885276.3.1759_56.peg

39. AM1c-glucuronide (cyclosporine) beta-glucuronidase
   AM1c-glucuronide (cyclosporine) + Water => AM1c (cyclosporine) + D-glucuronate  (cytosol)
   Genes: 885276.3.1759_56.peg

40. N-(4-Hydroxyphenyl)Propanamide Glucuronide (AM5 Glucuronide) beta-glucuronidase
   N-(4-Hydroxyphenyl)Propanamide Glucuronide (AM5 Glucuronide) + Water => N-(4-Hydroxyphenyl)Propanamide (AM5) + D-glucuronate + proton  (cytosol)
   Genes: 885276.3.1759_56.peg

41. Desmethylnoralfentanil Glucuronide (AM6 Glucuronide) beta-glucuronidase
   Desmethylnoralfentanil Glucuronide (AM6 Glucuronide) + Water => Desmethylnoralfentanil (AM6) + D-glucuronate + proton  (cytosol)
   Genes: 885276.3.1759_56.peg

42. Carboxylamiodarone Glucuronide (M19) beta-glucuronidase
   Carboxylamiodarone Glucuronide (M19) + Water => Carboxylamiodarone (M12) + D-glucuronate + proton  (cytosol)
   Genes: 885276.3.1759_56.peg

43. Amiodarone Glucuronide (M16) beta-glucuronidase
   Amiodarone Glucuronide (M16) + Water => Amiodarone + D-glucuronate + proton  (cytosol)
   Genes: 885276.3.1759_56.peg

44. Amantadine M6 Glucuronide beta-glucuronidase
   Amantadine M6 Glucuronide + Water => Oxidation Product Of M3 M6 + D-glucuronate  (cytosol)
   Genes: 885276.3.1759_56.peg

45. 4-Aminobenzoylglycine Glucuronide beta-glucuronidase
   4-Aminobenzoylglycine Glucuronide + Water => 4-Aminobenzoylglycine + D-glucuronate  (cytosol)
   Genes: 885276.3.1759_56.peg

46. atorvastatin-acyl-glucuronide / G2 beta-glucuronidase
   atorvastatin-acyl-glucuronide / G2 => atorvastatin-lactone + D-glucuronate  (cytosol)
   Genes: 885276.3.1759_56.peg

47. atorvastatin-ether-glucuronide -G1 beta-glucuronidase
   atorvastatin-ether-glucuronide -G1 + 2 Water => atorvastatin-acid + 2 D-glucuronate  (cytosol)
   Genes: 885276.3.1759_56.peg

48. atorvastatin-lactone-ether-glucuronide / G3 beta-glucuronidase
   atorvastatin-lactone-ether-glucuronide / G3 + Water => atorvastatin-lactone + D-glucuronate  (cytosol)
   Genes: 885276.3.1759_56.peg

49. Bis-(P-Hydroxy-Phenyl)-Pyridyl-2-Methane Glucuronide beta-glucuronidase
   Bis-(P-Hydroxy-Phenyl)-Pyridyl-2-Methane Glucuronide + Water => (Bis-(P-Hydroxyphenyl)-Pyridyl-2-Methane + D-glucuronate + proton  (cytosol)
   Genes: 885276.3.1759_56.peg

50. BILR M10 beta-glucuronidase
   BILR M10 + Water => BILR 355 + D-glucuronate + proton  (cytosol)
   Genes: 885276.3.1759_56.peg

51. BILR M12 beta-glucuronidase
   BILR M12 + Water => BILR M7 + D-glucuronate + proton  (cytosol)
   Genes: 885276.3.1759_56.peg

52. BILR M15 beta-glucuronidase
   BILR M15 + Water => BILR M14 + D-glucuronate + proton  (cytosol)
   Genes: 885276.3.1759_56.peg

53. BILR M16 beta-glucuronidase
   BILR M16 + Water => BILR 355 + D-glucuronate + proton  (cytosol)
   Genes: 885276.3.1759_56.peg

54. Bosentan Glucuronide beta-glucuronidase
   Bosentan Glucuronide + Water => Bosentan + D-glucuronate + proton  (cytosol)
   Genes: 885276.3.1759_56.peg

55. Benzoic Acid Glucuronide beta-glucuronidase
   Benzoic Acid Glucuronide + Water => benzoate + D-glucuronate + proton  (cytosol)
   Genes: 885276.3.1759_56.peg

56. S-carboxy ibuprofen beta-glucuronidase
   S-carboxy ibuprofen glucuronide + Water => S-carboxy ibuprofen + D-glucuronate + proton  (cytosol)
   Genes: 885276.3.1759_56.peg

57. Carbamazepine Glucuronide beta-glucuronidase
   Carbamazepine Glucuronide + Water => Carbamazepine + D-glucuronate  (cytosol)
   Genes: 885276.3.1759_56.peg

58. Cytochrome Cbb3 oxidase (Ubiquinol), periplasmatic
   4 proton [cytosol] + 0.5 O2 [cytosol] + Ubiquinol-8 [cytosol] => Water [cytosol] + 4 proton [periplasm] + Ubiquinone-8 [cytosol]

59. CD6168 Glucuronide beta-glucuronidase
   CD6168 Glucuronide + Water => CD6168 + D-glucuronate + 2 proton  (cytosol)
   Genes: 885276.3.1759_56.peg

60. Chloramphenicol 3-Glucuronide beta-glucuronidase
   Chloramphenicol 3-Glucuronide + Water => Chloramphenicol + D-glucuronate  (cytosol)
   Genes: 885276.3.1759_56.peg

61. Carboxycelecoxib Glucuronide beta-glucuronidase
   Carboxycelecoxib Glucuronide + Water => Carboxycelecoxib + D-glucuronate + proton  (cytosol)
   Genes: 885276.3.1759_56.peg

62. Celecoxib Glucuronide beta-glucuronidase
   Celecoxib Glucuronide + Water => Celecoxib + D-glucuronate  (cytosol)
   Genes: 885276.3.1759_56.peg

63. Clopidogrel Acyl-Beta-D-Glucuronide beta-glucuronidase
   Clopidogrel Acyl-Beta-D-Glucuronide + Water => Clopidogrel Carboxylic Acid + D-glucuronate  (cytosol)
   Genes: 885276.3.1759_56.peg

64. cerivastatin-M1-glucuronide beta-glucuronidase
   cerivastatin-M1-glucuronide + Water => cerivastatin-M1 + D-glucuronate  (cytosol)
   Genes: 885276.3.1759_56.peg

65. cerivastatin-M23-glucuronide beta-glucuronidase
   cerivastatin-M23-glucuronide + Water => cerivastatin-M23 + D-glucuronate  (cytosol)
   Genes: 885276.3.1759_56.peg

66. Deaminated Amiodarone Glucuronide (M14) beta-glucuronidase
   Deaminated Amiodarone Glucuronide (M14) + Water => Deaminated Amiodarone (M5) + D-glucuronate  (cytosol)
   Genes: 885276.3.1759_56.peg

67. Diclofenac Acyl Glucuronide beta-glucuronidase
   Diclofenac Acyl Glucuronide + Water => Diclofenac + D-glucuronate + proton  (cytosol)
   Genes: 885276.3.1759_56.peg

68. Di-N-Desethylamiodarone Glucuronide Conjugate (DDEA_Glc) beta-glucuronidase
   Di-N-Desethylamiodarone Glucuronide Conjugate (DDEA_Glc) + Water => Di-N-Desethylamiodarone (DDEA) + D-glucuronate  (cytosol)
   Genes: 885276.3.1759_56.peg

69. Desmethylastemozole Glucuronide beta-glucuronidase
   Desmethylastemozole Glucuronide + Water => Desmethylastemizole + D-glucuronate  (cytosol)
   Genes: 885276.3.1759_56.peg

70. Digoxin 16-Glucuronide beta-glucuronidase
   Digoxin 16-Glucuronide + Water => Digoxin + D-glucuronate + proton  (cytosol)
   Genes: 885276.3.1759_56.peg

71. Deleobuvir Glucuronide beta-glucuronidase
   Deleobuvir Glucuronide + Water => Deleobuvir + D-glucuronate + 2 proton  (cytosol)
   Genes: 885276.3.1759_56.peg

72. Donepezil Metabolite M11 beta-glucuronidase
   Donepezil Metabolite M11 + Water => 6-O-Desmethyldonepezil + D-glucuronate  (cytosol)
   Genes: 885276.3.1759_56.peg

73. Donepezil Metabolite M12 beta-glucuronidase
   Donepezil Metabolite M12 + Water => 5-O-Desmethyl Donepezil + D-glucuronate  (cytosol)
   Genes: 885276.3.1759_56.peg

74. Donepezil Metabolite M13 beta-glucuronidase
   Donepezil Metabolite M13 + Water => Donepezil Metabolite M9 + D-glucuronate  (cytosol)
   Genes: 885276.3.1759_56.peg

75. Donepezil Metabolite M14 beta-glucuronidase
   Donepezil Metabolite M14 + Water => Donepezil Metabolite M9 + D-glucuronate  (cytosol)
   Genes: 885276.3.1759_56.peg

76. Etravarine Dihydroxylated Glucuronide beta-glucuronidase
   Etravarine Dihydroxylated Glucuronide + Water => Etravarine Dihydroxylated (M4, M5, M6) + D-glucuronate + proton  (cytosol)
   Genes: 885276.3.1759_56.peg

77. Dihydroxyvoriconazole Glucuronide beta-glucuronidase
   Dihydroxyvoriconazole Glucuronide + Water => Dihydroxyvoriconazole + D-glucuronate + proton  (cytosol)
   Genes: 885276.3.1759_56.peg

78. Dextrorphan O-Glucuronide beta-glucuronidase
   Dextrorphan O-Glucuronide + Water => Dextrorphan + D-glucuronate + proton  (cytosol)
   Genes: 885276.3.1759_56.peg

79. Efavirenz Glucuronide beta-glucuronidase
   Efavirenz Glucuronide + Water => Efavirenz + D-glucuronate + proton  (cytosol)
   Genes: 885276.3.1759_56.peg

80. Eltrombopag Glucuronide (M2) beta-glucuronidase
   Eltrombopag Glucuronide (M2) + Water => Eltrombopag + D-glucuronate + proton  (cytosol)
   Genes: 885276.3.1759_56.peg

81. Eltrombopag M4 (Glucuronide Conjugate) beta-glucuronidase
   Eltrombopag M4 (Glucuronide Conjugate) + Water => D-glucuronate + proton + Sb_Y (Intermediate Of M4)  (cytosol)
   Genes: 885276.3.1759_56.peg

82. Estradiol-17-glucuronide beta-glucuronidase
   17beta-estradiol 3-glucosiduronic acid + Water => Estradiol c + D-glucuronate + proton  (cytosol)
   Genes: 885276.3.1759_56.peg

83. Estriol-16-glucuronide beta-glucuronidase
   16-Glucuronide-estriol + Water => Estriol c + D-glucuronate + proton  (cytosol)
   Genes: 885276.3.1759_56.peg

84. Estrone-3-glucuronide beta-glucuronidase
   estrone 3-glucosiduronic acid + Water => Estrone cytosol + D-glucuronate + proton  (cytosol)
   Genes: 885276.3.1759_56.peg

85. Ezetimibe Glucuronide beta-glucuronidase
   Ezetimibe Glucuronide + Water => Ezetimibe + D-glucuronate  (cytosol)
   Genes: 885276.3.1759_56.peg

86. Cytosine Deaminase (5-Fluorocytosine)
   5-Fluorocytosine + Water + proton => 5-Fluorouracil + Ammonium  (cytosol)
   Genes: 885276.3.423.peg

87. Cytosine Deaminase (5-Fluorocytosine), periplasmatic
   5-Fluorocytosine + Water + proton => 5-Fluorouracil + Ammonium  (periplasm)

88. fluvstatin-glucuronide beta-glucuronidase
   fluvstatin-glucuronide + Water => fluvastatin + D-glucuronate  (cytosol)
   Genes: 885276.3.1759_56.peg

89. des-isopropyl-dihydro-fluvastatin-tetranor-glucuronide beta-glucuronidase
   des-isopropyl-dihydro-fluvastatin-tetranor-glucuronide + Water => des-isopropyl-dihydro-fluvastatin-tetranor + D-glucuronate  (cytosol)
   Genes: 885276.3.1759_56.peg

90. Galantamine Glucuronide beta-glucuronidase
   Galantamine Glucuronide + Water => D-glucuronate + Galantamine  (cytosol)
   Genes: 885276.3.1759_56.peg

91. Gemfibrozil 1-O-Beta-Glucuronide beta-glucuronidase
   Gemfibrozil 1-O-Beta-Glucuronide + Water => D-glucuronate + Gemfibrozil + proton  (cytosol)
   Genes: 885276.3.1759_56.peg

92. M3 Glucuronide beta-glucuronidase
   M3 Glucuronide + Water => D-glucuronate + Gemfibrozil M3 (Benzoic Acid Metabolite) + proton  (cytosol)
   Genes: 885276.3.1759_56.peg

93. M2 Glucuronide beta-glucuronidase
   M2 Glucuronide + Water => D-glucuronate + Gemfibrozil M2 (Benzyl Alcohol Metabolite) + proton  (cytosol)
   Genes: 885276.3.1759_56.peg

94. M1 Glucuronide beta-glucuronidase
   M1 Glucuronide + Water => D-glucuronate + Gemfibrozil M1 (4-Ring Hydroxylated Metabolite) + proton  (cytosol)
   Genes: 885276.3.1759_56.peg

95. glucuronide-thiomethyl-acetaminophen conjugate beta-glucuronidase
   glucuronide-thiomethyl-acetaminophen conjugate + Water => D-glucuronate + thiomethyl-conjugate-acetaminophen  (cytosol)
   Genes: 885276.3.1759_56.peg

96. H+/K+ Gastric/Non-Gastric P-ATPase And ABC ATPase, periplasmatic, EC 3.6.3.10, 3.6.3.12
   ATP [cytosol] + Water [cytosol] + potassium [periplasm] => ADP [cytosol] + proton [periplasm] + potassium [cytosol] + hydrogenphosphate [cytosol]

97. Hesperetin 3 7-Diglucuronide beta-glucuronidase
   Water + Hesperetin 3,7-Diglucuronide => D-glucuronate + Hesperetin 7-O-Glucuronide (Aglycone Of Hesperidin)  (cytosol)
   Genes: 885276.3.1759_56.peg

98. Hesperetin 7-O-Glucuronide (Aglycone Of Hesperidin) beta-glucuronidase
   Water + Hesperetin 7-O-Glucuronide (Aglycone Of Hesperidin) => D-glucuronate + Hesperetin  (cytosol)
   Genes: 885276.3.1759_56.peg

99. Hesperetin 3 7-Diglucuronide beta-glucuronidase
   Water + Hesperetin 3,7-Diglucuronide => D-glucuronate + Hesperetin 3-O-Glucuronide (Aglycone Of Hesperidin)  (cytosol)
   Genes: 885276.3.1759_56.peg

100. Hesperetin 3-O-Glucuronide (Aglycone Of Hesperidin) beta-glucuronidase
   Water + Hesperetin 3-O-Glucuronide (Aglycone Of Hesperidin) => D-glucuronate + Hesperetin  (cytosol)
   Genes: 885276.3.1759_56.peg

101. Hesperetin 3-O-Glucuronide 7-Sulfate beta-glucuronidase
   Water + Hesperetin 3-O-Glucuronide 7-Sulfate => D-glucuronate + proton + Hesperetin 7-O-Sulfate  (cytosol)
   Genes: 885276.3.1759_56.peg

102. Hesperetin 7-O-Glucuronide 3-Sulfate beta-glucuronidase
   Water + Hesperetin 7-O-Glucuronide 3-Sulfate => D-glucuronate + proton + Hesperetin 3-O-Sulfate  (cytosol)
   Genes: 885276.3.1759_56.peg

103. ibuprofen acyl glucuronide beta-glucuronidase
   Water + ibuprofen acyl glucuronide => D-glucuronate + proton + ibuprofen-S  (cytosol)
   Genes: 885276.3.1759_56.peg

104. Indomethacin Glucuronide beta-glucuronidase
   Water + Indomethacin Glucuronide => D-glucuronate + proton + Indomethacin  (cytosol)
   Genes: 885276.3.1759_56.peg

105. Indanyl Glucuronide M1 beta-glucuronidase
   Water + Indanyl Glucuronide M1 => D-glucuronate + proton + Indinavir  (cytosol)
   Genes: 885276.3.1759_56.peg

106. 5-aminosalicylic acid acetylation
   Acetyl-CoA + Isoniazid <=> N-Acetylisoniazid + Coenzyme A  (cytosol)
   Genes: 885276.3.1650_48.peg

107. Isosorbide 5-Mononitrate 2-Beta-D-Glucuronide beta-glucuronidase
   Water + Isosorbide 5-Mononitrate 2-Beta-D-Glucuronide => D-glucuronate + Isosorbide 5-Mononitrate  (cytosol)
   Genes: 885276.3.1759_56.peg

108. Ketoprofen Glucuronide beta-glucuronidase
   Water + Ketoprofen Glucuronide => D-glucuronate + proton + Ketoprofen (2-(3-Benzoylphenyl)Propionic Acid)  (cytosol)
   Genes: 885276.3.1759_56.peg

109. Losartan-N1-glucuronide beta-glucuronidase
   Water + Losartan-N1-glucuronide => D-glucuronate + proton + Losartan  (cytosol)
   Genes: 885276.3.1759_56.peg

110. Losartan-M4 (glucuronide derivative) beta-glucuronidase
   Water + Losartan-M4 (glucuronide derivative) => D-glucuronate + proton + Losartan-E3174/ losartan-M6  (cytosol)
   Genes: 885276.3.1759_56.peg

111. Losartan-N2-glucuronide / Losartan-M7 beta-glucuronidase
   Water + Losartan-N2-glucuronide / Losartan-M7 => D-glucuronate + proton + Losartan  (cytosol)
   Genes: 885276.3.1759_56.peg

112. Midazolam-glucuronide beta-glucuronidase
   Water + Midazolam-Glucuronide => D-glucuronate + proton + Midazolam  (cytosol)
   Genes: 885276.3.1759_56.peg

113. Midazolam Glucuronide beta-glucuronidase
   Water + Midazolam Glucuronide => D-glucuronate + Midazolam  (cytosol)
   Genes: 885276.3.1759_56.peg

114. Misonidazole Glucuronide beta-glucuronidase
   Water + Misonidazole Glucuronide => D-glucuronate + Misonidazole  (cytosol)
   Genes: 885276.3.1759_56.peg

115. Morphine 3-Glucuronide beta-glucuronidase
   Water + Morphine 3-Glucuronide => D-glucuronate + proton + Morphine  (cytosol)
   Genes: 885276.3.1759_56.peg

116. Morphine 6-Glucuronide beta-glucuronidase
   Water + Morphine 6-Glucuronide => D-glucuronate + proton + Morphine  (cytosol)
   Genes: 885276.3.1759_56.peg

117. Metronidazole Beta-D-Glucuronide beta-glucuronidase
   Water + Metronidazole Beta-D-Glucuronide => D-glucuronate + Metronidazole  (cytosol)
   Genes: 885276.3.1759_56.peg

118. Nisoldipine (M5) Glucuronide beta-glucuronidase
   Water + Nisoldipine (M5) Glucuronide => D-glucuronate + proton + Nisoldipine (M5)  (cytosol)
   Genes: 885276.3.1759_56.peg

119. Norverapamil Glucuronide beta-glucuronidase
   Water + proton + Norverapamil Glucuronide => D-glucuronate + Norverapamil  (cytosol)
   Genes: 885276.3.1759_56.peg

120. beta-glucuronidase reaction product export Norverapamil, periplasmatic
   Norverapamil [cytosol] => Norverapamil [periplasm]

121. N-Hydroxylated Phenacetin Glucuronide beta-glucuronidase
   N-Hydroxylated Phenacetin Glucuronide + Water => N-Hydroxylated Phenacetin + D-glucuronate  (cytosol)
   Genes: 885276.3.1759_56.peg

122. O-Desmethylepigalantamine Glucuronide beta-glucuronidase
   Water + O-Desmethylepigalantamine Glucuronide => D-glucuronate + O-Desmethylepigalantamine  (cytosol)
   Genes: 885276.3.1759_56.peg

123. O-Desmethylgalantamine Glucuronide beta-glucuronidase
   Water + O-Desmethylgalantamine Glucuronide => D-glucuronate + O-Desmethylgalantamine  (cytosol)
   Genes: 885276.3.1759_56.peg

124. Etravarine Monohydroxylated Glucuronide (M7) beta-glucuronidase
   Water + Etravarine Monohydroxylated Glucuronide (M7) => D-glucuronate + proton + Etravarine Monohydroxylated (M1, M2, M3)  (cytosol)
   Genes: 885276.3.1759_56.peg

125. Phenobarbital O-Glucuronide beta-glucuronidase
   Water + Phenobarbital O-Glucuronide => D-glucuronate + P-Hydroxyphenobarbital  (cytosol)
   Genes: 885276.3.1759_56.peg

126. 3-(3-Hydroxyphenyl)Propionate Glucuronide beta-glucuronidase
   Water + 3-(3-Hydroxyphenyl)Propionate Glucuronide => D-glucuronate + p-hydroxyphenylpropionic acid  (cytosol)
   Genes: 885276.3.1759_56.peg

127. Phenacetin Glucuronide beta-glucuronidase
   Water + Phenacetin Glucuronide => N-Hydroxylated Phenacetin + D-glucuronate  (cytosol)
   Genes: 885276.3.1759_56.peg

128. Probenecid Acyl Beta-D-Glucuronide beta-glucuronidase
   Water + Probenecid Acyl Beta-D-Glucuronide => D-glucuronate + proton + Probenecid  (cytosol)
   Genes: 885276.3.1759_56.peg

129. Prontosil Glucuronide beta-glucuronidase
   Water + Prontosil Glucuronide => D-glucuronate + Prontosil  (cytosol)
   Genes: 885276.3.1759_56.peg

130. Propranolol Glucuronide beta-glucuronidase
   Water + Propranolol Glucuronide => D-glucuronate + Propranolol  (cytosol)
   Genes: 885276.3.1759_56.peg

131. Paroxetine Mii Glucuronide beta-glucuronidase
   Water + Paroxetine Mii Glucuronide => D-glucuronate + proton + Paroxetine Mii  (cytosol)
   Genes: 885276.3.1759_56.peg

132. Paroxetine Mi Glucuronide beta-glucuronidase
   Water + Paroxetine Mi Glucuronide => D-glucuronate + proton + Paroxetine Mi  (cytosol)
   Genes: 885276.3.1759_56.peg

133. pitavastatin-glucuronide beta-glucuronidase
   2 Water + pitavastatin-glucuronide => 2 D-glucuronate + 2 proton + pitavastatin  (cytosol)
   Genes: 885276.3.1759_56.peg

134. pravastatin glucuronide beta-glucuronidase
   Water + pravastatin glucuronide => D-glucuronate + pravastatin  (cytosol)
   Genes: 885276.3.1759_56.peg

135. Lactam N-Glucuronide Of R406 beta-glucuronidase
   Water + Lactam N-Glucuronide Of R406 => D-glucuronate + proton + R406  (cytosol)
   Genes: 885276.3.1759_56.peg

136. Glucuronide R529 beta-glucuronidase
   Water + Glucuronide R529 => D-glucuronate + proton + R529  (cytosol)
   Genes: 885276.3.1759_56.peg

137. Regorafenib-glucuronide beta-glucuronidase
   Water + regorafenib-N-ß-glucuronide => D-glucuronate + proton + Regorafenib  (cytosol)
   Genes: 885276.3.1759_56.peg

138. Repaglinide Acyl-Beta-D-Glucuronide beta-glucuronidase
   Water + Repaglinide Acyl-Beta-D-Glucuronide => D-glucuronate + proton + Repaglinide  (cytosol)
   Genes: 885276.3.1759_56.peg

139. SKF 104557 Carbamyl Glucuronide beta-glucuronidase
   Water + SKF 104557 Carbamyl Glucuronide => Carbon dioxide + D-glucuronate + proton + SKF 104557 (N-Despropyl Ropinirole)  (cytosol)
   Genes: 885276.3.1759_56.peg

140. SKF 96990 Glucuronide beta-glucuronidase
   Water + SKF 96990 Glucuronide => D-glucuronate + SKF 96990  (cytosol)
   Genes: 885276.3.1759_56.peg

141. SKF 89124 Glucuronide beta-glucuronidase
   Water + SKF 89124 Glucuronide => D-glucuronate + Hydroxy Ropinirole  (cytosol)
   Genes: 885276.3.1759_56.peg

142. rosuvastatin-glucuronide beta-glucuronidase
   2 Water + rosuvastatin-glucuronide => 2 D-glucuronate + 2 proton + rosuvastatin  (cytosol)
   Genes: 885276.3.1759_56.peg

143. R-6-Hydroxywarfarin Glucuronate beta-glucuronidase
   R-6-Hydroxywarfarin Glucuronate + Water => R-6-Hydroxywarfarin + D-glucuronate + 2 proton  (cytosol)
   Genes: 885276.3.1759_56.peg

144. R-7-Hydroxy Warfarin Glucuronate beta-glucuronidase
   R-7-Hydroxy Warfarin Glucuronate + Water => R-7-Hydroxywarfarin + D-glucuronate + 2 proton  (cytosol)
   Genes: 885276.3.1759_56.peg

145. R-8-Hydroxywarfarin Glucuronate beta-glucuronidase
   R-8-Hydroxywarfarin Glucuronate + Water => R-8-Hydroxywarfarin + D-glucuronate + 2 proton  (cytosol)
   Genes: 885276.3.1759_56.peg

146. SCH 488128 beta-glucuronidase
   Water + SCH 488128 => Ezetimibe + D-glucuronate  (cytosol)
   Genes: 885276.3.1759_56.peg

147. SCH 57871 Glucuronide beta-glucuronidase
   Water + SCH 57871 Glucuronide => D-glucuronate + SCH 57871  (cytosol)
   Genes: 885276.3.1759_56.peg

148. Selenate reductase (2-demethylmenaquinone), periplasmatic
   2-Demethylmenaquinol 8 [cytosol] + selenate [periplasm] => 2-Demethylmenaquinone 8 [cytosol] + Water [periplasm] + selenite [periplasm]

149. Selenate reductase (Menaquinol), periplasmatic
   Menaquinol 8 [cytosol] + selenate [periplasm] => Water [periplasm] + Menaquinone 8 [cytosol] + selenite [periplasm]

150. Nw 1689 Acyl Glucuronide beta-glucuronidase
   Water + Nw 1689 Acyl Glucuronide => D-glucuronate + proton + Nw 1689 (N-Dealkylated Safinamide)  (cytosol)
   Genes: 885276.3.1759_56.peg

151. Sulfathiazole Glucuronide beta-glucuronidase
   Water + Sulfathiazole Glucuronide => D-glucuronate + Sulfathiazole  (cytosol)
   Genes: 885276.3.1759_56.peg

152. simvastatin-acyl-glucuronide beta-glucuronidase
   Water + simvastatin-acyl-glucuronide => D-glucuronate + proton + simvastatin dihydroxy acid form  (cytosol)
   Genes: 885276.3.1759_56.peg

153. 2-Sulfamoylacetylphenol Glucuronide beta-glucuronidase
   Water + 2-Sulfamoylacetylphenol Glucuronide => D-glucuronate + proton + 2-Sulfamoylacetylphenol  (cytosol)
   Genes: 885276.3.1759_56.peg

154. SN38 glucuronide beta-glucuronidase
   Water + SN38 glucuronide => D-glucuronate + proton + SN-38  (cytosol)
   Genes: 885276.3.1759_56.peg

155. Sulfinpyrazone Glucuronide beta-glucuronidase
   Water + Sulfinpyrazone Glucuronide => D-glucuronate + Sulfinpyrazone  (cytosol)
   Genes: 885276.3.1759_56.peg

156. Sulfinpyrazone Sulfone Glucuronide beta-glucuronidase
   Water + Sulfinpyrazone Sulfone Glucuronide => D-glucuronate + Sulfinpyrazone Sulfone  (cytosol)
   Genes: 885276.3.1759_56.peg

157. Sitagliptin M3 (Ether Glucuronide Conjugate Of A Hydroxylated Derivative) beta-glucuronidase
   Water + Sitagliptin M3 (Ether Glucuronide Conjugate Of A Hydroxylated Derivative) => D-glucuronate + Sitagliptin  (cytosol)
   Genes: 885276.3.1759_56.peg

158. Sitagliptin M4 (N-Carbomyl Glucuronide Conjugate) beta-glucuronidase
   Water + proton + Sitagliptin M4 (N-Carbomyl Glucuronide Conjugate) => Carbon dioxide + D-glucuronate + Sitagliptin  (cytosol)
   Genes: 885276.3.1759_56.peg

159. S-4-Hydroxywarfarin Glucuronate beta-glucuronidase
   S-4-Hydroxywarfarin Glucuronate + Water => S-4-Hydroxywarfarin + D-glucuronate + 2 proton  (cytosol)
   Genes: 885276.3.1759_56.peg

160. S-6-Hydroxywarfarin Glucuronate beta-glucuronidase
   S-6-Hydroxywarfarin Glucuronate + Water => S-6-Hydroxywarfarin + D-glucuronate + 2 proton  (cytosol)
   Genes: 885276.3.1759_56.peg

161. N-(2-Methyl-3-Chlorophenyl)-Anthranilic Acid beta-glucuronidase
   Water + N-(2-Methyl-3-Chlorophenyl)-Anthranilic Acid => D-glucuronate + proton + Tolfenamic Acid  (cytosol)
   Genes: 885276.3.1759_56.peg

162. Troglitazone Glucuronide beta-glucuronidase
   Water + Troglitazone Glucuronide => D-glucuronate + Troglitazone  (cytosol)
   Genes: 885276.3.1759_56.peg

163. NAD(P) transhydrogenase, periplasmatic, EC 1.6.1.1
   2 proton [periplasm] + Nicotinamide adenine dinucleotide - reduced [cytosol] + Nicotinamide adenine dinucleotide phosphate [cytosol] => 2 proton [cytosol] + Nicotinamide adenine dinucleotide [cytosol] + Nicotinamide adenine dinucleotide phosphate - reduced [cytosol]

164. N-(2-Hydroxymethyl-3-Chlorophenyl)-Anthranilic Acid beta-glucuronidase
   Water + N-(2-Hydroxymethyl-3-Chlorophenyl)-Anthranilic Acid => D-glucuronate + proton + Tolfenamic Acid 2  (cytosol)
   Genes: 885276.3.1759_56.peg

165. N-(2-Hydroxymethyl-3-Chloro-4-Hydroxyphenyl)-Anthranilic Acid beta-glucuronidase
   Water + N-(2-Hydroxymethyl-3-Chloro-4-Hydroxyphenyl)-Anthranilic Acid => D-glucuronate + proton + Tolfenamic Acid 2A  (cytosol)
   Genes: 885276.3.1759_56.peg

166. N-(2-Formyl-3-Chlorophenyl) Anthranilic Acid beta-glucuronidase
   Water + N-(2-Formyl-3-Chlorophenyl) Anthranilic Acid => D-glucuronate + proton + Tolfenamic Acid 3  (cytosol)
   Genes: 885276.3.1759_56.peg

167. Tolfenamic Acid M4A beta-glucuronidase
   Water + Tolfenamic Acid M4A => D-glucuronate + proton + Tolfenamic Acid 1A  (cytosol)
   Genes: 885276.3.1759_56.peg

168. N-(2-Methyl-3- Chloro-4-Hydroxyphenyl)-Anthranilic Acid beta-glucuronidase
   Water + N-(2-Methyl-3- Chloro-4-Hydroxyphenyl)-Anthranilic Acid => D-glucuronate + proton + Tolfenamic Acid 1A  (cytosol)
   Genes: 885276.3.1759_56.peg

169. Tolfenamic Acid M5A beta-glucuronidase
   Water + Tolfenamic Acid M5A => D-glucuronate + Tolfenamic Acid 1B  (cytosol)
   Genes: 885276.3.1759_56.peg

170. Tolfenamic Acid M5B beta-glucuronidase
   Water + Tolfenamic Acid M5B => D-glucuronate + N-(2-Methyl-3-Chloro-5-Hydroxyphenyl)-Anthranilic Acid  (cytosol)
   Genes: 885276.3.1759_56.peg

171. N-(2-Methyl-3-Chloro-5-Hydroxyphenyl)-Anthranilic Acid beta-glucuronidase
   Water + N-(2-Methyl-3-Chloro-5-Hydroxyphenyl)-Anthranilic Acid => D-glucuronate + proton + Tolfenamic Acid 1B  (cytosol)
   Genes: 885276.3.1759_56.peg

172. N-(2-Carboxy-3-Chlorophenyl)-Anthranilic Acid beta-glucuronidase
   Water + N-(2-Carboxy-3-Chlorophenyl)-Anthranilic Acid => D-glucuronate + proton + Tolfenamic Acid 4  (cytosol)
   Genes: 885276.3.1759_56.peg

173. N-(2-Methyl-3-Chloro-4-Metoxyphenyl)-Anthranilic Acid beta-glucuronidase
   Water + N-(2-Methyl-3-Chloro-4-Metoxyphenyl)-Anthranilic Acid => D-glucuronate + proton + Tolfenamic Acid 1X  (cytosol)
   Genes: 885276.3.1759_56.peg

174. Telmisartan Glucuronide beta-glucuronidase
   Water + Telmisartan Glucuronide => D-glucuronate + proton + Telmisartan  (cytosol)
   Genes: 885276.3.1759_56.peg

175. Tolcapone N-Acetyl Amino Glucuronide beta-glucuronidase
   Water + Tolcapone N-Acetyl Amino Glucuronide => D-glucuronate + Tolcapone N-Acetyl Amino Metabolite  (cytosol)
   Genes: 885276.3.1759_56.peg

176. Tolcapone Amine Glucuronide beta-glucuronidase
   Water + Tolcapone Amine Glucuronide => D-glucuronate + Tolcapone Amine Derivative  (cytosol)
   Genes: 885276.3.1759_56.peg

177. Tolcapone 3-Beta-D-Glucuronide beta-glucuronidase
   Water + Tolcapone 3-Beta-D-Glucuronide => D-glucuronate + Tolcapone  (cytosol)
   Genes: 885276.3.1759_56.peg

178. Tempol 1-O-Glucuronide And 4-O-Glucoside beta-glucuronidase
   Water + Tempol 1-O-Glucuronide And 4-O-Glucoside => D-glucuronate + proton + Tempol 4-O-Glucoside  (cytosol)
   Genes: 885276.3.1759_56.peg

179. Tempol 4-O-Glucuronide beta-glucuronidase
   Water + Tempol 4-O-Glucuronide => D-glucuronate + proton + Tempol Hydroxylamine  (cytosol)
   Genes: 885276.3.1759_56.peg

180. thiomethyl-sulphoxide-acetaminophen-glucuronide beta-glucuronidase
   Water + thiomethyl-sulphoxide-acetaminophen-glucuronide => D-glucuronate + thiomethyl-sulphoxide-conjugate-acetaminophen  (cytosol)
   Genes: 885276.3.1759_56.peg

181. Eltrombopag M3 (Glucuronide Conjugate) beta-glucuronidase
   2 S-Adenosyl-L-homocysteine + Eltrombopag M3 (Glucuronide Conjugate) + 4 proton + 2 Nicotinamide adenine dinucleotide - reduced => 2 S-Adenosyl-L-methionine + D-glucuronate + 2 Nicotinamide adenine dinucleotide + Sb-611855 (Intermediate Of M3)  (cytosol)
   Genes: 885276.3.1759_56.peg

182. glucuronide-conjugate of 3-methoxy-acetaminophen beta-glucuronidase
   S-Adenosyl-L-methionine + glucuronide-conjugate of 3-methoxy-acetaminophen + Water => 3-methoxy-acetaminophen + S-Adenosyl-L-homocysteine + D-glucuronate + proton  (cytosol)
   Genes: 885276.3.1759_56.peg